One subsystem of Ruminococcus flavefaciens FD-1 (cgj-tang/MAMBO_MCMC_run), a genome-scale metabolic model of Ruminococcus flavefaciens: 14 reactions and 8 genes.
The model file names no subsystems; reactions are grouped by the subsystem or pathway that their identifiers have in BiGG, VMH, KEGG or MetaCyc, so a group may be only a fragment of its pathway.

- ATP + Deoxycytidine ⇌ ADP + dCMP + H+ in the cytosol. deoxycytidine kinase (EC 2.7.1.74), no gene assigned.
- AMP + dTTP ⇌ ADP + dTDP in the cytosol. adenylate kinase (dTTP), encoded by 641112.4.peg.1666 [g66].
- AMP + dUTP ⇌ ADP + dUDP in the cytosol. adenylate kinase (dUTP), encoded by 641112.4.peg.1666 [g66].
- ATP + dUMP ⇌ ADP + dUDP in the cytosol. ATP:dUMP phosphotransferase (EC 3.2.1.18), encoded by g.2724.peg.2205 [g235].
- AMP + CTP ⇌ ADP + CDP in the cytosol. adenylate kinase (CTP), encoded by 641112.4.peg.1666 [g66].
- AMP + dATP ⇌ ADP + dADP in the cytosol. adenylate kinase (dATP), encoded by 641112.4.peg.1666 [g66].
- ATP + dAMP(2-) ⇌ ADP + dADP in the cytosol. ATP:AMP phosphotransferase Purine metabolism EC:2.7.4.11, encoded by g.2724.peg.829 [g67].
- AMP + dCTP ⇌ ADP + dCDP in the cytosol. adenylate kinase (dCTP), encoded by 641112.4.peg.1666 [g66].
- AMP + dGTP ⇌ ADP + dGDP in the cytosol. adenylate kinase (dGTP), encoded by 641112.4.peg.1666 [g66].
- Cytidine + ITP(3-) → CMP + H+ + IDP(3-) in the cytosol. ITPcytidine 5-phosphotransferase (EC 2.7.4.14), encoded by g.2724.peg.973 [g222] or g.2724.peg.32 [g223] or g.2724.peg.961 [g224].
- Cytidine + UTP → CMP + H+ + UDP in the cytosol. UTPcytidine 5-phosphotransferase (EC 2.7.1.48), encoded by g.2724.peg.1504 [g221].
- AMP + UTP ⇌ ADP + UDP in the cytosol. Uridine triphosphate:AMP phosphotransferase (EC 2.7.4.10), encoded by 641112.4.peg.1666 [g66].
- ATP + Deoxyguanosine → ADP + dGMP + H+ in the cytosol. ATP:deoxyguanosine 5-phosphotransferase Purine metabolism EC:2.7.1.113, no gene assigned.
- Guanosine + H2O + H+ ⇌ Ammonium + xanthosine in the cytosol. Guanosine aminohydrolase EC:3.5.4.15, encoded by g.2724.peg.1009 [g521].

Genes: 641112.4.peg.1666, g.2724.peg.973, g.2724.peg.32, g.2724.peg.961, g.2724.peg.1504, g.2724.peg.2205, g.2724.peg.829, g.2724.peg.1009

Subsystem: Nucleotide interconversion